Alanine and Aspartate Metabolism in Escherichia coli (genome 562.48225)
Subsystem of BiGGr 562_48225, a genome-scale metabolic model of Escherichia coli (genome 562.48225). It holds 8 reactions and 12 genes.
The model file names no subsystems; reactions are grouped by the subsystem or pathway that their identifiers have in BiGG, VMH, KEGG or MetaCyc, so a group may be only a fragment of its pathway.

reaction | equation | compartment | EC | gene rule | PMID
ALAR: alanine racemase | L-alanine <-> D-alanine | cytosol | 5.1.1.1 | AOFEPFPN_02913 or AOFEPFPN_04770 | -
ALATA_L: L-alanine transaminase | 2-oxoglutarate(2-) + L-alanine <-> L-glutamate(1-) + pyruvate | cytosol | 2.6.1.2 | AOFEPFPN_01533 or AOFEPFPN_01451 | -
ASPTA: aspartate transaminase | 2-oxoglutarate(2-) + L-aspartate(1-) <-> L-glutamate(1-) + oxaloacetate(2-) | cytosol | 2.6.1.1 | AOFEPFPN_03188 or AOFEPFPN_04767 | -
ASNNpp: L-asparaginase | L-asparagine + H2O -> L-aspartate(1-) + ammonium | periplasm | 3.5.1.1, 3.5.1.38, 3.5.5.4 | AOFEPFPN_00859 | -
ASPT: L-aspartase | L-aspartate(1-) -> fumarate(2-) + ammonium | cytosol | 4.3.1.1 | AOFEPFPN_04535 | -
ASNN: L-asparaginase | L-asparagine + H2O -> L-aspartate(1-) + ammonium | cytosol | 3.5.1.1, 3.5.1.38, 3.5.5.4 | AOFEPFPN_02349 or AOFEPFPN_03401 | -
ASNS2: asparagine synthetase | L-aspartate(1-) + ATP(4-) + ammonium -> adenosine 5'-monophosphate(2-) + L-asparagine + hydron + diphosphate(3-) | cytosol | 6.3.1.1, 6.3.5.4 | AOFEPFPN_05108 or AOFEPFPN_03560 | -
ASNS1: asparagine synthase (glutamine-hydrolysing) | L-aspartate(1-) + ATP(4-) + L-glutamine + H2O -> adenosine 5'-monophosphate(2-) + L-asparagine + L-glutamate(1-) + hydron + diphosphate(3-) | cytosol | 6.3.5.4 | AOFEPFPN_03560 | -

Genes: AOFEPFPN_02913, AOFEPFPN_04770, AOFEPFPN_01533, AOFEPFPN_01451, AOFEPFPN_03188, AOFEPFPN_04767, AOFEPFPN_04535, AOFEPFPN_02349, AOFEPFPN_03401, AOFEPFPN_05108, AOFEPFPN_03560, AOFEPFPN_00859